One subsystem of AGORA2 Salmonella enterica subsp enterica serovar Newport str CVM 35188, a genome-scale metabolic model of Salmonella enterica subsp enterica serovar Newport str CVM 35188, version 2.01: 19 reactions and 26 genes.

reaction | equation | compartment | EC | gene rule | PMID
ATP phosphoribosyltransferase | ATP + 5-Phospho-alpha-D-ribose 1-diphosphate → Diphosphate + 1-(5-Phosphoribosyl)-ATP | cytosol | 2.4.2.17 | 789646.3.3502_1.peg | -
phosphoribosyl-ATP pyrophosphatase | H2O + 1-(5-Phosphoribosyl)-ATP → H+ + Diphosphate + 1-(5-Phosphoribosyl)-AMP | cytosol | 3.6.1.31 | 789646.3.3509_5_4.peg | -
phosphoribosyl-AMP cyclohydrolase | H2O + 1-(5-Phosphoribosyl)-AMP → 1-(5-Phosphoribosyl)-5-[(5-phosphoribosylamino)methylideneamino]imidazole-4-carboxamide | cytosol | 3.5.4.19 | 789646.3.3509_5_4.peg | -
1-(5-phosphoribosyl)-5-[(5-phosphoribosylamino)methylideneamino)imidazole-4-carboxamide isomerase | 1-(5-Phosphoribosyl)-5-[(5-phosphoribosylamino)methylideneamino]imidazole-4-carboxamide ⇌ 5-[(5-phospho-1-deoxyribulos-1-ylamino)methylideneamino]-1-(5-phosphoribosyl)imidazole-4-carboxamide | cytosol | 5.3.1.16 | 789646.3.3507_6.peg | -
Imidazole-glycerol-3-phosphate synthase | L-glutamine + 5-[(5-phospho-1-deoxyribulos-1-ylamino)methylideneamino]-1-(5-phosphoribosyl)imidazole-4-carboxamide → 5-Amino-1-(5-Phospho-D-ribosyl)imidazole-4-carboxamide + D-erythro-1-(Imidazol-4-yl)glycerol 3-phosphate + L-glutamate + H+ | cytosol | 2.4.2.- | 789646.3.3506_7.peg | -
imidazoleglycerol-phosphate dehydratase | D-erythro-1-(Imidazol-4-yl)glycerol 3-phosphate → H2O + 3-(Imidazol-4-yl)-2-oxopropyl phosphate | cytosol | 4.2.1.19 | 789646.3.3505_11_8.peg | -
Histidinol-phosphate aminotransferase (EC 2.6.1.9) | 2-Oxoglutarate + L-Histidinol phosphate ⇌ L-glutamate + 3-(Imidazol-4-yl)-2-oxopropyl phosphate | cytosol | 2.6.1.9 | 789646.3.3504_9.peg | -
histidinol-phosphatase | H2O + L-Histidinol phosphate → L-Histidinol + phosphate | cytosol | 3.1.3.15 | 789646.3.3505_11_8.peg | -
histidinol dehydrogenase | H2O + L-Histidinol + 2 NAD+ → 3 H+ + L-histidine + 2 NADH | cytosol | 1.1.1.23 | 789646.3.3503_15.peg | -
Histidase | L-histidine → Ammonium + Urocanate | cytosol | 4.3.1.3 | SEEN188_RS34270 or WP_001095242.1 | -
Urocanase | H2O + Urocanate → 4-Imidazolone-5-propanoate | cytosol | 4.2.1.49 | SEEN188_RS34275 or WP_001115209.1 | -
Imidazolonepropionase | 4-Imidazolone-5-propanoate + H2O → N-Formimidoyl-L-glutamate + H+ | cytosol | 3.5.2.7 | SEEN188_RS34290 or WP_001249479.1 | -
formimidoylglutamase | N-Formimidoyl-L-glutamate + H2O + H+ → Formamide + L-glutamate | cytosol | 3.5.3.8 | SEEN188_RS34285 or SEEN188_RS44785 | -
Histidine Decarboxylase | H+ + L-histidine → CO2 + Histamine | cytosol | 4.1.1.22, 4.1.1.28 | SEEN188_RS32190 or WP_001005548.1 | -
L-histidinol:NAD+ oxidoreductase | L-Histidinol + NAD+ ⇌ H+ + L-Histidinal + NADH | cytosol | - | (WP_000009611.1 or SEEN188_RS40305) or (WP_000009611.1 or SEEN188_RS40305) | -
L-histidinal:NAD+ oxidoreductase | H2O + L-Histidinal + NAD+ → 2 H+ + L-histidine + NADH | cytosol | - | (SEEN188_RS40305 or WP_000009611.1) or (WP_000009611.1 or SEEN188_RS40305) | -
Imidazole Acetaldeyde Dehydrogenase | H2O + imidazole-4-acetaldehyde + NAD+ → 2 H+ + imidazol-4-ylacetate + NADH | cytosol | 1.2.1.3 | WP_000183991.1 or WP_001097672.1 or WP_000153505.1 or SEEN188_RS25860 | -
iad[c] amidohydrolase | H2O + Indole-3-acetamide → indole-3-acetate + Ammonium | cytosol | 3.5.1.4 | SEEN188_RS40130 or SEEN188_RS38610 | -
N-Formyl-L-aspartate amidohydrolase | H2O + N-Formyl-L-aspartate ⇌ L-aspartate + Formate | cytosol | - | SEEN188_RS35445 | -

Subsystem: Histidine metabolism